# Cardiolipin Biosynthesis CL(i-14:0/a-15:0/i-14:0/i-12:0)[rac] (SMP0418178)

Organism: Mus musculus
Category: Metabolite Pathway / Metabolic

## Description
Cardiolipin (CL) is an important component of the inner mitochondrial membrane where it constitutes about 20% of the total lipid composition. It is essential for the optimal function of numerous enzymes that are involved in mitochondrial energy metabolism (Wikipedia). Cardiolipin biosynthesis occurs mainly in the mitochondria, but there also exists an alternative synthesis route for CDP-diacylglycerol that takes place in the endoplasmic reticulum. This second route may supplement this pathway. All membrane-localized enzymes are coloured dark green in the image. First, dihydroxyacetone phosphate (or glycerone phosphate) from glycolysis is used by the cytosolic enzyme glycerol-3-phosphate dehydrogenase [NAD(+)] to synthesize sn-glycerol 3-phosphate. Second, the mitochondrial outer membrane enzyme glycerol-3-phosphate acyltransferase esterifies an acyl-group to the sn-1 position of sn-glycerol 3-phosphate to form 1-acyl-sn-glycerol 3-phosphate (lysophosphatidic acid or LPA). Third, the enzyme 1-acyl-sn-glycerol-3-phosphate acyltransferase converts LPA into phosphatidic acid (PA or 1,2-diacyl-sn-glycerol 3-phosphate) by esterifying an acyl-group to the sn-2 position of the glycerol backbone. PA is then transferred to the inner mitochondrial membrane to continue cardiolipin synthesis. Fourth, magnesium-dependent phosphatidate cytidylyltransferase catalyzes the conversion of PA into CDP-diacylglycerol. Fifth, CDP-diacylglycerol--glycerol-3-phosphate 3-phosphatidyltransferase synthesizes phosphatidylglycerophosphate (PGP). Sixth, phosphatidylglycerophosphatase and protein-tyrosine phosphatase dephosphorylates PGP to form phosphatidylglycerol (PG). Last, cardiolipin synthase catalyzes the synthesis of cardiolipin by transferring a phosphatidyl group from a second CDP-diacylglycerol to PG. It requires a divalent metal cation cofactor.

## References
PMID 3027100, PMID 3755721, PMID 3015943, PMID 1721057, PMID 16682971, PMID 16141072